# Sulfoquinovose metabolism - Francisella tularensis subsp. tularensis SCHU S4 NR-28534
KEGG pathway ftq00566
Organism: Francisella tularensis subsp. tularensis SCHU S4 NR-28534 (Prokaryotes > Bacteria > other Gammaproteobacteria > Francisella)
Derived from the reference map by orthology, which does not show that the pathway is active here.

[Reactions]
* (2R)-3-Sulfolactate <=> 3-Sulfopyruvate. (2R)-3-Sulfolactate + NAD+ <=> 3-Sulfopyruvate + NADH + H+ (R07136, EC 1.1.1.37). Catalysed by malate dehydrogenase: mdh (RO31_0610).

[Other genes on the map]
* RO31_1191: glycosyl hydrolase family 31 protein [K15922; EC 3.2.1.199]
* RO31_1192: glycosyl hydrolases 31 family protein [K15922; EC 3.2.1.199]
